Valine, leucine, and isoleucine metabolism in Sphingomonas paucimobilis HER1398
Subsystem of AGORA 1.03 Sphingomonas paucimobilis HER1398, a genome-scale metabolic model of Sphingomonas paucimobilis HER1398. It holds 39 reactions and 25 genes.

1. (R)-2,3-Dihydroxy-3-methylpentanoate:NADP+ oxidoreductase (23DHMPO)
   (R)-2,3-Dihydroxy-3-methylpentanoate + NADP+ <-> (R)-3-Hydroxy-3-methyl-2-oxopentanoate + H+ + NADPH  (cytosol)
   Genes: g.210585.CDS.3206 or g.210585.CDS.3206

2. (S)-2-Aceto-2-hydroxybutanoate isomerase (2AHBUTI)
   (S)-2-Aceto-2-hydroxybutanoate <-> (R)-3-Hydroxy-3-methyl-2-oxopentanoate  (cytosol)
   Genes: g.210585.CDS.3206 or g.210585.CDS.3206

3. dihydroxy-acid dehydratase (2,3-dihydroxy-3-methylbutanoate) (DHAD1), EC 4.2.1.9
   (R)-2,3-Dihydroxy-3-methylbutanoate -> 3-methyl-2-oxobutanoate + H2O  (cytosol)
   Genes: g.210585.CDS.3599

4. Branched-chain alpha-keto acid dehydrogenase, E1 component, beta subunit (EC 1.2.4.4) (3MOBDC2)
   3-methyl-2-oxobutanoate + H+ + Thiamine diphosphate -> 2-Methyl-1-hydroxypropyl-TPP + CO2  (cytosol)
   Genes: g.210585.CDS.1059 and g.210585.CDS.1059

5. LPAMMPT
   2-Methyl-1-hydroxypropyl-TPP + lipoamide <-> S-(2-Methylpropanoyl)-dihydrolipoamide + Thiamine diphosphate  (cytosol)
   Genes: g.210585.CDS.1059 and g.210585.CDS.1059

6. 2-methylpropanoyl-coa[c]:enzyme N6-(dihydrolipoyl)lysine (DHLCOALT)
   dihydrolipoamide + isobutyryl-CoA(4-) <-> S-(2-Methylpropanoyl)-dihydrolipoamide + CoA  (cytosol)
   Genes: g.210585.CDS.1846

7. 3 methyl 2 oxopentanoate decarboxylase (3MOPDC2)
   3-methyl-2-oxopentanoate + H+ + Thiamine diphosphate -> 2-Methyl-1-hydroxybutyl-TPP + CO2  (cytosol)
   Genes: g.210585.CDS.1059 and g.210585.CDS.1059

8. LPAMMBT2
   2-Methyl-1-hydroxybutyl-TPP + lipoamide <-> S-(2-Methylbutanoyl)-dihydrolipoamide + Thiamine diphosphate  (cytosol)
   Genes: g.210585.CDS.1059 and g.210585.CDS.1059

9. (S)-2-methylbutanoyl-CoA:enzyme N6-(dihydrolipoyl)lysine S-(2-methylbutanoyl)transferase (2MEBCOADH)
   2-methylbutanoyl-CoA(4-) + dihydrolipoamide <-> S-(2-Methylbutanoyl)-dihydrolipoamide + CoA  (cytosol)
   Genes: g.210585.CDS.1846

10. 3-methylbutanoyl-CoA:enzyme N6-(dihydrolipoyl)lysine (3MEBCOADH)
   dihydrolipoamide + Isovaleryl-CoA <-> S-(2-Methylbutanoyl)-dihydrolipoamide + CoA  (cytosol)
   Genes: g.210585.CDS.1846

11. 4-methyl-2-oxopentanoate decarboxylase (4MOPDC2)
   4-methyl-2-oxopentanoate + H+ + Thiamine diphosphate -> 3-Methyl-1-hydroxybutyl-TPP + CO2  (cytosol)
   Genes: g.210585.CDS.1059 and g.210585.CDS.1059

12. LPAMMBT
   3-Methyl-1-hydroxybutyl-TPP + lipoamide <-> S-(3-Methylbutanoyl)-dihydrolipoamide + Thiamine diphosphate  (cytosol)
   Genes: g.210585.CDS.1059 and g.210585.CDS.1059

13. (S)-2-Aceto-2-hydroxybutanoate pyruvate-lyase (carboxylating) (ACHBPL)
   2-Oxobutanoate + Hydroxy ethyl Thiamin diphosphate <-> (S)-2-Aceto-2-hydroxybutanoate + Thiamine diphosphate  (cytosol)
   Genes: g.210585.CDS.3670 and g.210585.CDS.3033

14. pyruvatethiamin diphosphate acetaldehydetransferase (ACLS_a)
   H+ + pyruvate + Thiamine diphosphate -> CO2 + Hydroxy ethyl Thiamin diphosphate  (cytosol)
   Genes: (g.210585.CDS.3033 and g.210585.CDS.3670) or (g.210585.CDS.2288 and g.210585.CDS.3075)

15. 2-Acetolactate pyruvate-lyase (carboxylating) (ACLS_b), EC 2.2.1.6
   (S)-2-Acetolactate + Thiamine diphosphate <-> Hydroxy ethyl Thiamin diphosphate + pyruvate  (cytosol)
   Genes: g.210585.CDS.3033 and g.210585.CDS.3670

16. Lipoamide synthase (LPAMS)
   S-Acetyldihydrolipoamide + Thiamine diphosphate -> Hydroxy ethyl Thiamin diphosphate + lipoamide  (cytosol)
   Genes: g.210585.CDS.2288 and g.210585.CDS.3075

17. 3-methyl-2-oxobutanoate synthase (3MOBS)
   3-Carboxy-3-hydroxy-4-methylpentanoate + CoA + H+ <-> 3-methyl-2-oxobutanoate + Acetyl-CoA + H2O  (cytosol)
   Genes: g.210585.CDS.3581

18. Valine dehydrogenase (NAD+) (L_VALMOD)
   H2O + NAD+ + L-valine <-> 3-methyl-2-oxobutanoate + H+ + NADH + Ammonium  (cytosol)
   Genes: g.210585.CDS.2174

19. 2-oxoisovalerate dehydrogenase (acylating; 3-methyl-2-oxobutanoate) (OIVD2), EC 1.2.1.25
   3-methyl-2-oxobutanoate + CoA + NAD+ -> CO2 + isobutyryl-CoA(4-) + NADH  (cytosol)

20. acyl-CoA dehydrogenase (Isobutiryl-CoA) (ACOADH2), EC 1.3.99.2
   2 isobutyryl-CoA(4-) + O2 -> 2 2-Methylprop-2-enoyl-CoA + 2 H2O  (cytosol)
   Genes: g.210585.CDS.1858 or g.210585.CDS.1607 or g.210585.CDS.2453

21. Valine Transaminase (VALTA), EC 2.6.1.42, 2.6.1.6
   2-Oxoglutarate + L-valine <-> 3-methyl-2-oxobutanoate + L-glutamate(1-)  (cytosol)
   Genes: g.210585.CDS.3718 or g.210585.CDS.504

22. Isoleucine Transaminase (ILETA), EC 2.6.1.42
   2-Oxoglutarate + L-isoleucine <-> 3-methyl-2-oxopentanoate + L-glutamate(1-)  (cytosol)
   Genes: g.210585.CDS.3718 or g.210585.CDS.504

23. ile-L[c]:nad[c]+ oxidoreductase(deaminating) (L_ILE3MR)
   H2O + L-isoleucine + NAD+ <-> 3-methyl-2-oxopentanoate + H+ + NADH + Ammonium  (cytosol)
   Genes: g.210585.CDS.2174

24. 2-oxoisovalerate dehydrogenase (acylating; 3-methyl-2-oxopentanoate) (OIVD3), EC 1.2.1, 1.2.1.25
   3-methyl-2-oxopentanoate + CoA + NAD+ -> 2-methylbutanoyl-CoA(4-) + CO2 + NADH  (cytosol)

25. (S)-2-methylbutanoyl-CoA:oxygen 2,3-oxidoreductase (ACOAD20), EC 1.3.99.2
   2 2-methylbutanoyl-CoA(4-) + O2 -> 2 2-methylcrotonoyl-CoA(4-) + 2 H2O  (cytosol)
   Genes: (g.210585.CDS.2860 or g.210585.CDS.447) or (g.210585.CDS.2453 or g.210585.CDS.1607 or g.210585.CDS.1858)

26. Leucine Transaminase (LEUTA), EC 2.6.1.42, 2.6.1.6, 2.6.1.67
   2-Oxoglutarate + L-leucine <-> 4-methyl-2-oxopentanoate + L-glutamate(1-)  (cytosol)
   Genes: g.210585.CDS.504 or g.210585.CDS.3718

27. L-leucine:NAD+ oxidoreductase(deaminating) (LLEUDr), EC 1.4.1.9
   H2O + L-leucine + NAD+ <-> 4-methyl-2-oxopentanoate + H+ + NADH + Ammonium  (cytosol)
   Genes: g.210585.CDS.2174

28. 2-oxoisovalerate dehydrogenase (acylating; 4-methyl-2-oxopentaoate) (OIVD1r), EC 1.2.1, 1.2.1.25
   4-methyl-2-oxopentanoate + CoA + NAD+ <-> CO2 + Isovaleryl-CoA + NADH  (cytosol)

29. Dihydroxy-acid dehydratase (2,3-dihydroxy-3-methylpentanoate) (DHAD2), EC 4.2.1.9
   (R)-2,3-Dihydroxy-3-methylpentanoate -> 3-methyl-2-oxopentanoate + H2O  (cytosol)
   Genes: g.210585.CDS.3599

30. 3 hydroxyisobutyrate dehydrogenase (HIBD)
   3-hydroxy-2-methylpropanoate + NAD+ -> 2-methyl-3-oxopropanoate + H+ + NADH  (cytosol)
   Genes: g.210585.CDS.2510 or g.210585.CDS.3004 or g.210585.CDS.178

31. 3-isopropylmalate dehydrogenase (EC 1.1.1.85) (IPMDr)
   3-Carboxy-2-hydroxy-4-methylpentanoate + NAD+ <-> 3-Carboxy-4-methyl-2-oxopentanoate + H+ + NADH  (cytosol)
   Genes: g.210585.CDS.3497 or g.210585.CDS.3497

32. 2-Oxo-4-methyl-3-carboxypentanoate decarboxylation (OMCDC), EC 1.1.1.85
   3-Carboxy-4-methyl-2-oxopentanoate + H+ -> 4-methyl-2-oxopentanoate + CO2  (cytosol)
   Genes: g.210585.CDS.3497

33. 3-isopropylmalate dehydratase (IPPMIa), EC 4.2.1.33
   3-Carboxy-2-hydroxy-4-methylpentanoate <-> 2-Isopropylmaleate + H2O  (cytosol)
   Genes: g.210585.CDS.3406 or g.210585.CDS.3349 or (g.210585.CDS.3349 and g.210585.CDS.3406)

34. 2-isopropylmalate hydratase (IPPMIb), EC 4.2.1.33
   2-Isopropylmaleate + H2O <-> 3-Carboxy-3-hydroxy-4-methylpentanoate  (cytosol)
   Genes: g.210585.CDS.3406 or g.210585.CDS.3349 or (g.210585.CDS.3349 and g.210585.CDS.3406)

35. ketol-acid reductoisomerase (2,3-dihydroxy-3-methylbutanoate) (KARA1), EC 1.1.1.383, 1.1.1.86
   (R)-2,3-Dihydroxy-3-methylbutanoate + NADP+ <-> (S)-2-Acetolactate + H+ + NADPH  (cytosol)
   Genes: g.210585.CDS.3206 or g.210585.CDS.3206

36. (S)-2-Acetolactate isomerase (ALACI)
   (S)-2-Acetolactate <-> 2-Oxo-3-hydroxyisovalerate  (cytosol)
   Genes: g.210585.CDS.3206

37. ketol-acid reductoisomerase (2,3-dihydroxy-3-methylbutanoate) (KARA3)
   (R)-2,3-Dihydroxy-3-methylbutanoate + NADP+ <-> 2-Oxo-3-hydroxyisovalerate + H+ + NADPH  (cytosol)
   Genes: g.210585.CDS.3206 or g.210585.CDS.3206

38. 2-Methylacetyl-CoA thiolase (MACCOAT), EC 2.3.1.16, 2.3.1.9
   2-methylacetoacetyl-CoA(4-) + CoA -> Acetyl-CoA + Propanoyl-CoA  (cytosol)
   Genes: g.210585.CDS.804

39. Methylcrotonyl-CoA carboxylase (MCCCr)
   3-methylbut-2-enoyl-CoA(4-) + ATP + Bicarbonate <-> trans-3-methylglutaconyl-CoA(5-) + ADP + H+ + phosphate  (cytosol)
   Genes: g.210585.CDS.1498 and unknown gene

Genes: g.210585.CDS.3206, g.210585.CDS.1846, g.210585.CDS.1059, g.210585.CDS.3581, g.210585.CDS.3670, g.210585.CDS.3033, g.210585.CDS.2288, g.210585.CDS.3075, g.210585.CDS.2860, g.210585.CDS.447, g.210585.CDS.2453, g.210585.CDS.1607, g.210585.CDS.1858, g.210585.CDS.3599, g.210585.CDS.2510, g.210585.CDS.3004, g.210585.CDS.178, g.210585.CDS.3718, g.210585.CDS.504, g.210585.CDS.3497, g.210585.CDS.3406, g.210585.CDS.3349, g.210585.CDS.2174, g.210585.CDS.804, g.210585.CDS.1498